Valine, leucine and isoleucine biosynthesis in Neisseria meningitidis
Subsystem of 487.517 (emmamglass/PATHGENN), a genome-scale metabolic model of Neisseria meningitidis. It holds 17 reactions and 11 genes.
The model file names no subsystems; reactions are grouped by the subsystem or pathway that their identifiers have in BiGG, VMH, KEGG or MetaCyc, so a group may be only a fragment of its pathway.
Identifiers like nmx:NMA510612_1606 are KEGG genes, often of other species, which seem to stand in for this genome's matching genes.

reaction | equation | compartment | EC | gene rule | PMID
rxn33015_c: Isopropylmalate Isomerase | 3-Isopropylmalate <=> 2-Isopropylmaleate + H2O | cytosol | 4.2.1.33 | nmx:NMA510612_1606 or nmx:NMA510612_1604 | -
rxn27543_c: Isopropylmalate Isomerase | 2-Isopropylmalate <=> H2O + 2-Isopropylmaleate | cytosol | 4.2.1.33 | nmx:NMA510612_1606 or nmx:NMA510612_1604 | -
rxn32196_c: (R)-2-Methylmalate Hydro-Lyase | D-Citramalate <=> H2O + Citraconate | cytosol | 4.2.1.35 | nmx:NMA510612_1606 or nmx:NMA510612_1604 | -
rxn33387_c: 2-methylmaleate hydratase | Citraconate + H2O <=> D-erythro-3-Methylmalate | cytosol | - | nmx:NMA510612_1606 or nmx:NMA510612_1604 | -
rxn32091_c: (2R,3S)-3-methylmalate:NAD+ oxidoreductase | NAD + D-erythro-3-Methylmalate => NADH + CO2 + 2-Oxobutyrate | cytosol | 1.1.1.85 | nmw:NMAA_0987 | -
rxn27667_c: Acetolactate Synthase | Pyruvate + H+ + 2-Oxobutyrate <=> CO2 + 2-Aceto-2-hydroxybutanoate | cytosol | 2.2.1.6 | rub:GBA63_11955 or nme:NMB1576 or nmp:NMBB_1806 | -
rxn32798_c: (S)-2-Aceto-2-hydroxybutanoate:NADP+ oxidoreductase (isomerizing) | 2-Aceto-2-hydroxybutanoate <=> (R)-3-Hydroxy-3-methyl-2-oxopentanoate | cytosol | 1.1.1.86, 5.4.99.3 | nmm:NMBM01240149_0607 | -
rxn31982_c: (R)-2,3-Dihydroxy-3-methylpentanoate:NADP+ oxidoreductase | 2,3-Dihydroxy-3-methylvalerate + NADP <=> NADPH + H+ + (R)-3-Hydroxy-3-methyl-2-oxopentanoate | cytosol | 1.1.1.86 | nmm:NMBM01240149_0607 | -
rxn29946_c: Valine--Pyruvate Aminotransferase | L-Valine + Pyruvate <=> 3-Methyl-2-oxobutanoate + L-Alanine | cytosol | 2.6.1.66 | nmw:NMAA_0320 or nmw:NMAA_1179 | -
rxn30151_c: 2-Isopropylmalate Synthase | H2O + Acetyl-CoA + 3-Methyl-2-oxobutanoate => CoA + H+ + 2-Isopropylmalate | cytosol | 2.3.3.13, 4.1.3.12 | nmw:NMAA_0837 | -
rxn37956_c: (2R,3S)-3-isopropylmalate:NAD+ oxidoreductase | NAD + 3-Isopropylmalate <=> 2-isopropyl-3-oxosuccinate + NADH + H+ | cytosol | 1.1.1.85 | nmw:NMAA_0987 | -
rxn30334_c: (S)-2-acetolactate pyruvate-lyase (carboxylating) | 2 Pyruvate + H+ => CO2 + (2S)-2-hydroxy-2-methyl-3-oxobutanoate | cytosol | 2.2.1.6, 4.1.3.18 | rub:GBA63_11955 or nme:NMB1576 or nmp:NMBB_1806 | -
rxn35351_c: (R)-2,3-Dihydroxy-3-methylbutanoate:NADP+ oxidoreductase (isomerizing) | NADPH + H+ + (2S)-2-hydroxy-2-methyl-3-oxobutanoate <=> (2R)-2,3-dihydroxy-3-methylbutanoate + NADP | cytosol | 1.1.1.86 | nmm:NMBM01240149_0607 | -
rxn35527_c: (R)-2,3-Dihydroxy-3-methylbutanoate hydro-lyase | (2R)-2,3-dihydroxy-3-methylbutanoate => H2O + 3-Methyl-2-oxobutanoate | cytosol | 4.2.1.9 | nma:NMA1361 | -
rxn32500_c: (S)-2-Acetolactate methylmutase | (2S)-2-hydroxy-2-methyl-3-oxobutanoate <=> 2-Oxo-3-hydroxyisovalerate | cytosol | 1.1.1.86, 5.4.99.3 | nmm:NMBM01240149_0607 | -
rxn31783_c: (R)-2,3-Dihydroxy-3-methylbutanoate:NADP+ oxidoreductase | NADP + 2,3-Dihydroxy-isovalerate <=> NADPH + H+ + 2-Oxo-3-hydroxyisovalerate | cytosol | 1.1.1.86 | nmm:NMBM01240149_0607 | -
rxn27818_c: Dihydroxy-Acid Dehydratase | 2,3-Dihydroxy-3-methylvalerate => H2O + 3MOP | cytosol | 4.2.1.9 | nma:NMA1361 | -